Valine, leucine and isoleucine degradation in Streptomyces bingchenggensis (strain BCW-1)
Subsystem of Path2Models BMID000000140313, a genome-scale metabolic model of Streptomyces bingchenggensis (strain BCW-1). It holds 23 reactions and 53 genes.
The model assigns no subsystems; reactions are grouped by the KEGG pathway of their KEGG reaction, so a group may be only a fragment of its pathway. Arrows are two-way because the pipeline did not curate directions.

reaction | equation | compartment | EC | gene rule | PMID
Acetyl-CoA:acetyl-CoA C-acetyltransferase | CoA + acetoacetyl-CoA(4-) ⇌ 2 acetyl-CoA(4-) | intracellular | 2.3.1.16, 2.3.1.9 | SBI_01085 or SBI_01735 or SBI_02643 or SBI_03753 or SBI_04550 or SBI_07561 or SBI_09838 | -
(S)-3-hydroxy-3-methylglutaryl-CoA acetoacetate-lyase (acetyl-CoA-forming) | acetoacetate + acetyl-CoA(4-) ⇌ (3S)-3-hydroxy-3-methylglutaryl-CoA(5-) | intracellular | 4.1.3.4 | SBI_06920 or MetaCyc_GHKA_6989_MONOMER or MetaCyc_GHKA_9856_MONOMER | -
3-Methylcrotonoyl-CoA:carbon-dioxide ligase (ADP-forming) | H(+) + ADP + phosphate + 3-methylglutaconyl-CoA ⇌ ATP + 3-methylbut-2-enoyl-CoA + bicarbonate | intracellular | 6.4.1.4 | SBI_06922 | -
Propanoyl-CoA:carbon-dioxide ligase (ADP-forming) | H(+) + (S)-methylmalonyl-CoA(5-) + ADP + phosphate ⇌ ATP + bicarbonate + propionyl-CoA(4-) | intracellular | 6.4.1.3 | SBI_04601 or SBI_04873 | -
(S)-Methylmalonate semialdehyde:NAD+ oxidoreductase (CoA-propanoylating) | CoA + NAD(+) + (S)-methylmalonate semialdehyde ⇌ NADH(2-) + CO(2) + propionyl-CoA(4-) | intracellular | 1.2.1.27 | SBI_00592 or SBI_00797 or SBI_07024 | -
R07603 | 2 H(+) + (S)-3-methyl-2-oxovalerate + Thiamine diphosphate ⇌ CO(2) + 2-Methyl-1-hydroxybutyl-TPP | intracellular | 1.2.4.4 | SBI_02985 or SBI_04616 or SBI_07790 or SBI_09038 | -
R07604 | H(+) + [Dihydrolipoyllysine-residue (2-methylpropanoyl)transferase] S-(2-methylbutanoyl)dihydrolipoyllysine + Thiamine diphosphate ⇌ 2-Methyl-1-hydroxybutyl-TPP + Enzyme N6-(lipoyl)lysine | intracellular | 1.2.4.4 | SBI_02985 or SBI_04616 or SBI_07790 or SBI_09038 | -
enzyme N6-(dihydrolipoyl)lysine:NAD+ oxidoreductase | H(+) + NADH(2-) + Enzyme N6-(lipoyl)lysine ⇌ dihydrolipoylprotein + NAD(+) | intracellular | 1.8.1.4 | SBI_02985 or SBI_04616 or SBI_07790 or SBI_09038 or SBI_03883 or SBI_06126 or SBI_06127 or SBI_07789 or SBI_05430 or SBI_05431 or SBI_05432 or SBI_05443 or SBI_05444 or SBI_05445 or SBI_07474 or SBI_07787 | -
(S)-2-methylbutanoyl-CoA:enzyme N6-(dihydrolipoyl)lysine S-(2-methylbutanoyl)transferase | dihydrolipoylprotein + 2-methylbutanoyl-CoA ⇌ CoA + [Dihydrolipoyllysine-residue (2-methylpropanoyl)transferase] S-(2-methylbutanoyl)dihydrolipoyllysine | intracellular | 2.3.1.168 | SBI_02985 or SBI_04616 or SBI_07790 or SBI_09038 | -
3-Hydroxy-2-methylpropanoate:NAD+ oxidoreductase | 3-hydroxy-2-isobutyrate + NAD(+) ⇌ H(+) + NADH(2-) + (S)-methylmalonate semialdehyde | intracellular | 1.1.1.31, 1.1.1.35 | SBI_02642 | -
L-3-amino-isobutanoate:2-oxoglutarate aminotransferase | 2-oxoglutarate + (S)-3-aminoisobutyric acid zwitterion ⇌ L-glutamate + (S)-methylmalonate semialdehyde | intracellular | 2.6.1.22 | SBI_03429 or MetaCyc_GHKA_3446_MONOMER | -
L-Valine:2-oxoglutarate aminotransferase | 3-methyl-2-oxobutanoate + L-glutamate ⇌ L-valine zwitterion + 2-oxoglutarate | intracellular | 2.6.1.42, 2.6.1.6 | SBI_02425 or SBI_03530 or SBI_00903 or SBI_04238 or SBI_05732 or MetaCyc_GHKA_1814_MONOMER or MetaCyc_GHKA_3552_MONOMER | -
L-Isoleucine:2-oxoglutarate aminotransferase | 2-oxoglutarate + L-isoleucine zwitterion ⇌ (S)-3-methyl-2-oxovalerate + L-glutamate | intracellular | 2.6.1.42, 2.6.1.67 | SBI_02425 or SBI_03530 or MetaCyc_GHKA_1814_MONOMER or MetaCyc_GHKA_3552_MONOMER | -
L-Isoleucine:oxygen oxidoreductase (deaminating) | H2O + L-isoleucine zwitterion + dioxygen ⇌ NH4(+) + hydrogen peroxide + (S)-3-methyl-2-oxovalerate | intracellular | 1.4.3.2 | SBI_02425 or SBI_03530 | -
L-Valine:NAD+ oxidoreductase(deaminating) | H(+) + NADH(2-) + NH4(+) + 3-methyl-2-oxobutanoate ⇌ L-valine zwitterion + H2O + NAD(+) | intracellular | 1.4.1.23, 1.4.1.9 | SBI_05732 or SBI_00903 or SBI_02425 or SBI_03530 or SBI_04238 | -
(2S,3S)-3-hydroxy-2-methylbutanoyl-CoA:NAD+ oxidoreductase | H(+) + NADH(2-) + 2-methylacetoacetyl-CoA(4-) ⇌ (2S,3S)-3-hydroxy-2-methylbutanoyl-CoA(4-) + NAD(+) | intracellular | 1.1.1.178, 1.1.1.35 | SBI_02642 | -
(2S,3S)-3-Hydroxy-2-methylbutanoyl-CoA hydro-liase | H2O + 2-methylbut-2-enoyl-CoA ⇌ (2S,3S)-3-hydroxy-2-methylbutanoyl-CoA(4-) | intracellular | 4.2.1.17 | SBI_01088 or SBI_01673 or SBI_01731 or SBI_02642 or SBI_04870 | -
L-leucine:NAD+ oxidoreductase (deaminating) | H(+) + NADH(2-) + NH4(+) + 4-methyl-2-oxopentanoate ⇌ L-leucine zwitterion + H2O + NAD(+) | intracellular | 1.4.1.9 | SBI_02425 or SBI_03530 | -
L-Leucine:2-oxoglutarate aminotransferase | 4-methyl-2-oxopentanoate + L-glutamate ⇌ L-leucine zwitterion + 2-oxoglutarate | intracellular | 2.6.1.42, 2.6.1.6, 2.6.1.67 | SBI_02425 or SBI_03530 or MetaCyc_GHKA_1814_MONOMER or MetaCyc_GHKA_3552_MONOMER | -
3-Hydroxyisopentyl-CoA hydro-lyase | H2O + 3-methylbut-2-enoyl-CoA ⇌ 3-hydroxyisovaleryl-CoA | intracellular | 4.2.1.17 | SBI_01088 or SBI_01673 or SBI_01731 or SBI_02642 or SBI_04870 | -
(R)-Methylmalonyl-CoA CoA-carbonylmutase | succinyl-CoA(5-) ⇌ (R)-methylmalonyl-CoA(5-) | intracellular | 5.4.99.2 | SBI_00608 or SBI_01774 or SBI_01775 or SBI_03740 or SBI_04700 or SBI_04768 | -
Methylmalonyl-CoA epimerase | (R)-methylmalonyl-CoA(5-) ⇌ (S)-methylmalonyl-CoA(5-) | intracellular | 5.1.99.1 | SBI_03754 | -
(S)-3-Hydroxyisobutyryl-CoA hydro-lyase | H2O + methacrylyl-CoA ⇌ (S)-3-hydroxyisobutyryl-CoA | intracellular | 4.2.1.17 | SBI_01088 or SBI_01673 or SBI_01731 or SBI_02642 or SBI_04870 | -